# Teichoic acid biosynthesis - Salmonella enterica subsp. enterica serovar Cubana
KEGG pathway seec00552
Organism: Salmonella enterica subsp. enterica serovar Cubana (Prokaryotes > Bacteria > Enterobacteria > Salmonella)
Genes are placed on KEGG's reference pathway by orthology. The organism may not use every step.
Class: Metabolism > Glycan biosynthesis and metabolism

Reactions
  di-trans,poly-cis-Undecaprenyl diphosphate => di-trans,poly-cis-Undecaprenyl phosphate. di-trans,poly-cis-Undecaprenyl diphosphate + H2O <=> di-trans,poly-cis-Undecaprenyl phosphate + Orthophosphate (R05627, EC 3.6.1.27). Catalysed by undecaprenyl-diphosphatase: CFSAN002050_23010; undecaprenyl-diphosphatase: CFSAN002050_10875.
  UDP-N-acetyl-D-glucosamine + di-trans,poly-cis-Undecaprenyl phosphate => N-Acetyl-alpha-D-glucosaminyl-diphospho-ditrans,octacis-undecaprenol. UDP-N-acetyl-D-glucosamine + di-trans,poly-cis-Undecaprenyl phosphate <=> N-Acetyl-alpha-D-glucosaminyl-diphospho-ditrans,octacis-undecaprenol + UMP (R12859, EC 2.7.8.33). Catalysed by UDP-GlcNAc:undecaprenyl-phosphate/decaprenyl-phosphate GlcNAc-1-phosphate transferase: CFSAN002050_02475.
